Cardiolipin Biosynthesis CL(a-13:0/i-20:0/i-14:0/i-22:0) (SMP0047994, PW048900)

Organism: Homo sapiens
Category: Disease

Summary:
Cardiolipin (CL) is an important component of the inner mitochondrial membrane where it constitutes about 20% of the total lipid composition. It is essential for the optimal function of numerous enzymes that are involved in mitochondrial energy metabolism. (Wikipedia) Cardiolipin biosynthesis occurs mainly in the mitochondria, but there also exists an alternative synthesis route for CDP-diacylglycerol that takes place in the endoplasmic reticulum. This second route may supplement this pathway. All membrane-localized enzymes are coloured dark green in the image. First, dihydroxyacetone phosphate (or glycerone phosphate) from glycolysis is used by the cytosolic enzyme glycerol-3-phosphate dehydrogenase [NAD(+)] to synthesize sn-glycerol 3-phosphate. Second, the mitochondrial outer membrane enzyme glycerol-3-phosphate acyltransferase esterifies an acyl-group to the sn-1 position of sn-glycerol 3-phosphate to form 1-acyl-sn-glycerol 3-phosphate (lysophosphatidic acid or LPA). Third, the enzyme 1-acyl-sn-glycerol-3-phosphate acyltransferase converts LPA into phosphatidic acid (PA or 1,2-diacyl-sn-glycerol 3-phosphate) by esterifying an acyl-group to the sn-2 position of the glycerol backbone. PA is then transferred to the inner mitochondrial membrane to continue cardiolipin synthesis. Fourth, magnesium-dependent phosphatidate cytidylyltransferase catalyzes the conversion of PA into CDP-diacylglycerol. Fifth, CDP-diacylglycerol--glycerol-3-phosphate 3-phosphatidyltransferase synthesizes phosphatidylglycerophosphate (PGP). Sixth, phosphatidylglycerophosphatase and protein-tyrosine phosphatase dephosphorylates PGP to form phosphatidylglycerol (PG). Last, cardiolipin synthase catalyzes the synthesis of cardiolipin by transferring a phosphatidyl group from a second CDP-diacylglycerol to PG. It requires a divalent metal cation cofactor. Newly synthesized cardiolipins undergo remodeling, a process carried out by the enzyme tafazzin. A mutated tafazzin gene disrupts this post-synthetic remodeling and causes Barth syndrome (BTHS), an X-linked human disease (PMID: 16973164). BTHS patients seem to lack acyl specificity and consequently, many potential cardiolipin species can exist (PMID: 16226238).

Reactions and transport:
1. NADH + Dihydroxyacetone phosphate + Hydrogen Ion => NAD + Glycerol 3-phosphate; enzyme: Glycerol-3-phosphate dehydrogenase [NAD(+)], cytoplasmic (GPD1)
2. Anteisotridecanoyl-CoA + Glycerol 3-phosphate => Coenzyme A + LPA(a-13:0/0:0); enzyme: Glycerol-3-phosphate acyltransferase 1, mitochondrial (GPAM)
3. LPA(a-13:0/0:0) + Isoeicosanoyl-CoA => Coenzyme A + PA(a-13:0/i-20:0); enzyme: 1-acyl-sn-glycerol-3-phosphate acyltransferase epsilon (AGPAT5)
4. Cytidine triphosphate + PA(a-13:0/i-20:0) => CDP-DG(a-13:0/i-20:0) + Pyrophosphate; enzyme: Phosphatidate cytidylyltransferase 2 (CDS2); EC 2.7.7.41
5. CDP-DG(a-13:0/i-20:0) + Glycerol 3-phosphate => Cytidine monophosphate + PGP(a-13:0/i-20:0); enzyme: CDP-diacylglycerol--glycerol-3-phosphate 3-phosphatidyltransferase, mitochondrial (PGS1); EC 2.7.8.5
6. Water + PGP(a-13:0/i-20:0) => PG(a-13:0/i-20:0) + Phosphate; enzyme: Phosphatidylglycerophosphatase and protein-tyrosine phosphatase 1 (PTPMT1)
7. PG(a-13:0/i-20:0) + CDP-DG(i-14:0/i-22:0) => Cytidine monophosphate + CL(a-13:0/i-20:0/i-14:0/i-22:0); enzyme: Cardiolipin synthase (CRLS1)

Linked pathways:
Glycolysis via Dihydroxyacetone phosphate

Proteins:
Phosphatidate cytidylyltransferase 2 (CDS2, O95674); Cardiolipin synthase (CRLS1, Q9UJA2); CDP-diacylglycerol--glycerol-3-phosphate 3-phosphatidyltransferase, mitochondrial (PGS1, Q32NB8); Glycerol-3-phosphate acyltransferase 1, mitochondrial (GPAM, Q9HCL2); Glycerol-3-phosphate dehydrogenase [NAD(+)], cytoplasmic (GPD1, P21695); Phosphatidylglycerophosphatase and protein-tyrosine phosphatase 1 (PTPMT1, Q8WUK0); 1-acyl-sn-glycerol-3-phosphate acyltransferase epsilon (AGPAT5, Q9NUQ2)

Metabolites:
Anteisotridecanoyl-CoA; CDP-DG(a-13:0/i-20:0); CDP-DG(i-14:0/i-22:0); CL(a-13:0/i-20:0/i-14:0/i-22:0); Coenzyme A; Cytidine monophosphate; Cytidine triphosphate; Dihydroxyacetone phosphate; Glycerol 3-phosphate; Hydrogen Ion; Isoeicosanoyl-CoA; LPA(a-13:0/0:0); NAD; NADH; PA(a-13:0/i-20:0); PG(a-13:0/i-20:0); PGP(a-13:0/i-20:0); Phosphate; Pyrophosphate; Water

References:
PMID 16678169, PMID 21173190, PMID 22409430, PMID 18238778, PMID 16460752, PMID 24549054, PMID 7772607, PMID 14702039, PMID 17974005